"'Nostoc azollae' 0708" (bernardnguyen/RetSynth): Pantothenate and CoA biosynthesis
Organism: 'Nostoc azollae' 0708
10 reactions and 10 genes.
The model file names no subsystems; reactions are grouped by the subsystem or pathway that their identifiers have in BiGG, VMH, KEGG or MetaCyc, so a group may be only a fragment of its pathway.

- 2,3-Dihydroxy-isovalerate => H2O + 3-Methyl-2-oxobutanoate in the cytosol. 2,3-Dihydroxy-3-methylbutanoate hydro-lyase (EC 4.2.1.9), encoded by 551115_._6_._peg_._481.
- H2O + 3-Methyl-2-oxobutanoate + 5-10-Methylenetetrahydrofolate <=> Tetrahydrofolate + 2-Dehydropantoate in the cytosol. 5,10-Methylenetetrahydrofolate:3-methyl-2-oxobutanoate hydroxymethyltransferase (EC 2.1.2.11), encoded by 551115_._6_._peg_._2854 or 551115_._6_._peg_._4173.
- NADP + Pantoate <=> NADPH + H+ + 2-Dehydropantoate in the cytosol. (R)-Pantoate:NADP+ 2-oxidoreductase (EC 1.1.1.169), encoded by 551115_._6_._peg_._1758 or 551115_._6_._peg_._1758.
- ATP + PAN <=> ADP + H+ + 4-phosphopantothenate in the cytosol. ATP:pantothenate 4'-phosphotransferase (EC 2.7.1.33), encoded by 551115_._6_._peg_._1590.
- CTP + L-Cysteine + 4-phosphopantothenate => PPi + CMP + 2 H+ + (R)-4'-Phosphopantothenoyl-L-cysteine in the cytosol. (R)-4'-Phosphopantothenate:L-cysteine ligase (EC 6.3.2.5), encoded by 551115_._6_._peg_._3331.
- H+ + (R)-4'-Phosphopantothenoyl-L-cysteine => CO2 + Phosphopantetheine in the cytosol. N-[(R)-4'-Phosphopantothenoyl]-L-cysteine carboxy-lyase (EC 4.1.1.36), encoded by 551115_._6_._peg_._3331 and 551115_._6_._peg_._3331.
- ATP + Phosphopantetheine <=> PPi + Dephospho-CoA in the cytosol. ATP:pantetheine-4'-phosphate adenylyltransferase (EC 2.7.7.3), encoded by 551115_._6_._peg_._1219 or 551115_._6_._peg_._4114.
- ATP + Dephospho-CoA => ADP + CoA + H+ in the cytosol. ATP:dephospho-CoA 3'-phosphotransferase (EC 2.7.1.24), encoded by 551115_._6_._peg_._2485 or 551115_._6_._peg_._4535.
- ATP + L-Cysteine + 4-phosphopantothenate => PPi + AMP + 2 H+ + (R)-4'-Phosphopantothenoyl-L-cysteine in the cytosol. (R)-4'-Phosphopantothenate:L-cysteine ligase (EC 6.3.2.5, 6.3.2.51), encoded by 551115_._6_._peg_._3331.
- CoA + apo-ACP => Adenosine 3-5-bisphosphate + ACP in the cytosol. CoA:apo-[acyl-carrier-protein] pantetheinephosphotransferase (EC 2.7.8.-, 2.7.8.7), no gene assigned.

Genes: 551115_._6_._peg_._3331, 551115_._6_._peg_._481, 551115_._6_._peg_._2485, 551115_._6_._peg_._4535, 551115_._6_._peg_._1219, 551115_._6_._peg_._4114, 551115_._6_._peg_._1590, 551115_._6_._peg_._1758, 551115_._6_._peg_._2854, 551115_._6_._peg_._4173